C_acetobutylicum (DriesClose/Validation-PaRMMoSaHN): dTDP-sibirosamine biosynthesis
Organism: an organism or community that the file does not name
3 reactions and 4 genes.

- Glucose-1-phosphate + TTP <=> PPi + dTDPglucose in the cytosol. dTTP:alpha-D-glucose-1-phosphate thymidylyltransferase (EC 2.7.7.24), encoded by BCPNCO_11920. KEGG R02328; MetaNetX MNXR99846.
- dTDPglucose => H2O + dTDP-4-oxo-6-deoxy-D-glucose in the cytosol. dTDPglucose 4,6-hydro-lyase (EC 4.2.1.46), encoded by BCPNCO_11115 or BCPNCO_11915. KEGG R06513; MetaNetX MNXR104761.
- dTDP-4-oxo-6-deoxy-D-glucose <=> dTDP-4-oxo-L-rhamnose in the cytosol. dTDP-4-dehydro-6-deoxy-D-glucose 3,5-epimerase (EC 5.1.3.13), encoded by BCPNCO_11910. KEGG R06514; MetaNetX MNXR104759.

Genes: BCPNCO_11920, BCPNCO_11115, BCPNCO_11915, BCPNCO_11910